# Cardiolipin Biosynthesis CL(14:1(11Z)/14:1(9Z)/18:0/22:0) (PW009630)

Organism: Saccharomyces cerevisiae S288C
Source: YMDB

## Reactions of these enzymes among the pathway's metabolites
1. PA(14:1(11Z)/14:1(9Z)) + Hydrogen Ion + Cytidine triphosphate => Pyrophosphate + CDP-DG(14:1(11Z)/14:1(9Z)); enzyme: Phosphatidate cytidylyltransferase (CDS1), Phosphatidate cytidylyltransferase, mitochondrial (TAM41)
2. CDP-DG(14:1(11Z)/14:1(9Z)) + Glycerol 3-phosphate => PGP(16:0/16:0) + Hydrogen Ion + Cytidine monophosphate; enzyme: CDP-diacylglycerol--glycerol-3-phosphate 3-phosphatidyltransferase (PGS1)
3. PGP(16:0/16:0) + water => phosphate + PG(16:0/16:0); enzyme: Phosphatidylglycerophosphatase GEP4, mitochondrial (GEP4)
4. PG(16:0/16:0) + CDP-DG(18:0/22:0) => Cytidine monophosphate + Hydrogen Ion + CL(14:1(11Z)/14:1(9Z)/18:0/22:0); enzyme: Cardiolipin synthase (CRD1)
5. CL(14:1(11Z)/14:1(9Z)/18:0/22:0) => 1-MLCL(0:0/16:0/16:0/16:0); enzyme: Cld1p (N1P9W4)
6. 2-MLCL(16:0/16:0/16:0/0:0) => CL(14:1(11Z)/14:1(9Z)/18:0/22:0); enzyme: Taz1p (N1NWI7)

## Proteins
Probable 1-acyl-sn-glycerol-3-phosphate acyltransferase (SLC1, YDL052C, P33333); Glycerol-3-phosphate O-acyltransferase 1 (GPT1, YBL011W, P32784); Glycerol-3-phosphate O-acyltransferase 2 (GPT2, YKR067W, P36148); Lysophospholipid acyltransferase (ALE1, YOR175C, Q08548); CDP-diacylglycerol--glycerol-3-phosphate 3-phosphatidyltransferase (PGS1, YCL004W, P25578); Phosphatidate cytidylyltransferase (CDS1, YBR029C, P38221); Cardiolipin synthase (CRD1, YDL142C, Q07560); Lipase 5 (TGL5, YOR081C, Q12043); Lipase 4 (TGL4, YKR089C, P36165); Phosphatidylglycerophosphatase GEP4, mitochondrial (GEP4, YHR100C, P38812); Taz1p (N1NWI7); Cld1p (N1P9W4); Mitochondrial distribution and morphology protein 35 (MDM35, YKL053C-A, O60200); Mitochondrial distribution and morphology protein 10 (MDM10, YAL010C, P18409); Maintenance of mitochondrial morphology protein 1 (MMM1, YLL006W, P41800); Mitochondrial distribution and morphology protein 34 (MDM34, YGL219C, P53083); Phosphatidate cytidylyltransferase, mitochondrial (TAM41, YGR046W, P53230); Protein UPS1, mitochondrial (UPS1, YLR193C, Q05776); Lysophosphatidic acid:oleoyl-CoA acyltransferase 1 (LOA1, YPR139C, Q06508); Mitochondrial distribution and morphology protein 12 (MDM12, YOL009C, Q92328)

## Metabolites
Coenzyme A; Glycerol 3-phosphate; Pyrophosphate; LPA(16:0/0:0); Cytidine triphosphate; Palmityl-CoA; Dihydroxyacetone phosphate; Cytidine monophosphate; NADPH; NADP; hexadec-2-enoyl-CoA; palmitoyl-CoA; hydron; water; phosphate; PA(16:0/16:1(9Z)); CL(14:1(11Z)/14:1(9Z)/18:0/22:0); 1-MLCL(0:0/16:0/16:0/16:0); 2-MLCL(16:0/16:0/16:0/0:0); CDP-DG(14:1(11Z)/14:1(9Z)); CDP-DG(18:0/22:0); PA(14:1(11Z)/14:1(9Z)); PGP(16:0/16:0); PG(16:0/16:0); Glycerone phosphate